One subsystem of HOT1A3_carveme_annotations_gapfill_model_SEED_model (wosnat/HOT1A3-model), a genome-scale metabolic model of an organism or community that the file does not name: 13 reactions and 13 genes.
The model file names no subsystems; reactions are grouped by the subsystem or pathway that their identifiers have in BiGG, VMH, KEGG or MetaCyc, so a group may be only a fragment of its pathway.

- NAD + 2-methyl-3-hydroxy-butyryl-CoA <=> NADH + H+ + 2-Methylacetoacetyl-CoA in the cytosol_0. (2S,3S)-3-hydroxy-2-methylbutanoyl-CoA:NAD+ oxidoreductase (EC 1.1.1.178, 1.1.1.35), encoded by ACZ81_RS06160 or ACZ81_RS09365 or ACZ81_RS02650 or ACZ81_RS11090.
- Acetyl-CoA + Propionyl-CoA <=> CoA + 2-Methylacetoacetyl-CoA in the cytosol_0. acetyl CoA propanoyl CoA 2 C acetyltransferase (EC 2.3.1.16, 2.3.1.9), encoded by ACZ81_RS02645.
- HMG-CoA <=> H2O + 3-Methylglutaconyl-CoA in the cytosol_0. S 3 Hydroxy 3 methylglutaryl CoA hydro lyase trans 3 methylglutaconyl CoA forming (EC 4.2.1.18), encoded by ACZ81_RS08260.
- 2-Oxoglutarate + L-Isoleucine <=> L-Glutamate + 3MOP in the cytosol_0. L-Isoleucine:2-oxoglutarate aminotransferase (EC 2.6.1.42), encoded by ACZ81_RS01625.
- 2-Oxoglutarate + L-Valine <=> L-Glutamate + 3-Methyl-2-oxobutanoate in the cytosol_0. L-Valine:2-oxoglutarate aminotransferase (EC 2.6.1.42, 2.6.1.6), encoded by ACZ81_RS01625.
- 2-Oxoglutarate + L-Leucine <=> L-Glutamate + 4MOP in the cytosol_0. L-Leucine:2-oxoglutarate aminotransferase (EC 2.6.1.42, 2.6.1.6, 2.6.1.67), encoded by ACZ81_RS01625.
- H2O + NAD + L-Leucine <=> NADH + NH3 + H+ + 4MOP in the cytosol_0. L-leucine:NAD+ oxidoreductase(deaminating) (EC 1.4.1.9), encoded by ACZ81_RS05505.
- H2O + NAD + L-Valine <=> NADH + NH3 + H+ + 3-Methyl-2-oxobutanoate in the cytosol_0. L-Valine:NAD+ oxidoreductase(deaminating) (EC 1.4.1.-, 1.4.1.23, 1.4.1.9), encoded by ACZ81_RS05505.
- H2O + Methacrylyl-CoA <=> (S)-3-Hydroxyisobutyryl-CoA in the cytosol_0. (S)-3-Hydroxyisobutyryl-CoA hydro-lyase (EC 4.2.1.17), encoded by ACZ81_RS11020 or ACZ81_RS09960.
- H2O + (S)-3-Hydroxyisobutyryl-CoA => CoA + H+ + 3-Hydroxyisobutyrate in the cytosol_0. (S)-3-Hydroxyisobutyryl-CoA hydrolase (EC 3.1.2.4), encoded by ACZ81_RS09960.
- 2-methyl-3-hydroxy-butyryl-CoA <=> H2O + Tiglyl-CoA in the cytosol_0. (2S,3S)-3-Hydroxy-2-methylbutanoyl-CoA hydro-liase (EC 4.2.1.17), encoded by ACZ81_RS11020 or ACZ81_RS09960.
- FADH2 + Dimethylacryloyl-CoA => FAD + H+ + Isovaleryl-CoA in the cytosol_0. 3-Methylbutanoyl-CoA:(acceptor) 2,3-oxidoreductase (EC 1.3.8.4, 1.3.99.10, 1.3.99.3), encoded by ACZ81_RS08270.
- ATP + H2CO3 + Dimethylacryloyl-CoA => ADP + Phosphate + H+ + 3-Methylglutaconyl-CoA in the cytosol_0. 3-Methylcrotonoyl-CoA:carbon-dioxide ligase (ADP-forming) (EC 6.4.1.4), encoded by ACZ81_RS08255 or ACZ81_RS08265.

Subsystem: Valine, leucine and isoleucine degradation